1261067.4 (emmamglass/bacterialvaginosis_interactions): Terpenoid backbone biosynthesis
Organism: Gardnerella vaginalis JCP8151A
7 reactions and 5 genes.
The model file names no subsystems; reactions are grouped by the subsystem or pathway that their identifiers have in BiGG, VMH, KEGG or MetaCyc, so a group may be only a fragment of its pathway.
The model names genes by KEGG entries, such as mtho:MOTHE_c13140. These are probably homologs, not this organism's own genes.

1. (E)-4-hydroxy-3-methylbut-2-en-1-yl diphosphate reductase (rxn26481_c), EC 1.17.1.2
   1-Hydroxy-2-methyl-2-butenyl 4-diphosphate + NADH + H+ → H2O + NAD + DMAPP  (cytosol)
   Genes: mtho:MOTHE_c13140

2. (2E,6E)-farnesyl diphosphate synthetase (rxn38135_c), EC 2.5.1.1
   DMAPP + Isopentenyldiphosphate → PPi + H+ + Geranyldiphosphate  (cytosol)
   Genes: gvh:HMPREF9231_0947

3. (2E,6E)-farnesyl diphosphate synthase (rxn38104_c), EC 2.5.1.10
   Isopentenyldiphosphate + Geranyldiphosphate → Farnesyldiphosphate + PPi + H+  (cytosol)
   Genes: gvh:HMPREF9231_0947

4. Trans,Trans-Farnesyl-Diphosphate:Isopentenyl-Diphosphate Farnesyltranstransferase (rxn38099_c), EC 2.5.1.29
   Isopentenyldiphosphate + Farnesyldiphosphate → Geranylgeranyl diphosphate + PPi + H+  (cytosol)
   Genes: gvh:HMPREF9231_0947

5. Isopentenylpyrophosphate Isomerase (rxn19936_c), EC 5.3.3.2
   Isopentenyldiphosphate ⇌ DMAPP  (cytosol)
   Genes: piv:NCTC13079_01562 or gvh:HMPREF9231_0386

6. (E)-4-hydroxy-3-methylbut-2-en-1-yl diphosphate reductase (rxn19956_c), EC 1.17.1.2
   NADPH + H+ + 1-Hydroxy-2-methyl-2-butenyl 4-diphosphate → H2O + NADP + Isopentenyldiphosphate  (cytosol)
   Genes: mtho:MOTHE_c13140

7. Di-Trans,Poly-Cis-Decaprenyl-Diphosphate:Isopentenyl-Diphosphate (rxn32376_c), EC 2.5.1.31
   trans,trans,cis-Geranylgeranyl diphosphate + 7 Isopentenyldiphosphate → 7 PPi + 7 H+ + Bactoprenyl diphosphate  (cytosol)
   Genes: gvg:HMPREF0421_20508